Prevotella_pallens_ATCC_700821 (opencobra/cobratoolbox): Pentose and glucuronate interconversions
Organism: Prevotella pallens ATCC 700821
6 reactions and 7 genes.

- D-ribulose 5-phosphate(2-) ⇌ D-Arabinose 5-phosphate in the cytosol. arabinose-5-phosphate isomerase (EC 5.3.1.13), encoded by g.28900.CDS.852.
- L-arabinose ⇌ L-Ribulose in the cytosol. L-arabinose isomerase (EC 5.3.1.4, 5.3.1.5), encoded by g.28900.CDS.989.
- D-ribose ⇌ D-ribulose in the cytosol. D ribose aldose ketose isomerase, encoded by g.28900.CDS.1347.
- L-Ribulose 5-phosphate ⇌ L-Xylulose 5-phosphate in the cytosol. L-ribulose-5-phosphate 3-epimerase, encoded by 997353.4.peg.1214.
- H2O + 2 NAD+ + UDPglucose ⇌ 3 H+ + 2 NADH + UDP-D-glucuronate in the cytosol. UDPglucoseNAD+ oxidoreductase, encoded by g.28900.CDS.1830 or g.28900.CDS.2401.
- aldehydo-D-xylose ⇌ D-xylulose in the cytosol. xylose isomerase (EC 5.3.1.5), encoded by g.28900.CDS.1580.